HS_578T (SysBioChalmers/EnzymeConstrained_humanModels): Fatty acid activation (cytosolic)
Organism: Homo sapiens
59 reactions and 4 genes.

1. Long-Chain-Fatty-Acid Coenzyme A Ligase, EC 6.2.1.3
   AMP + lauroyl-CoA + PPi <-> ATP + CoA + lauric acid  (cytosol)
   Genes: ACSL4 or ACSL3 or ACSL1

2. Long-Chain-Fatty-Acid Coenzyme A Ligase, EC 6.2.1.3
   AMP + PPi + tridecanoyl-CoA <-> ATP + CoA + tridecylic acid  (cytosol)
   Genes: ACSL4 or ACSL3 or ACSL1

3. HMR_0196, EC 6.2.1.3
   AMP + myristoyl-CoA + PPi <-> ATP + CoA + myristic acid  (cytosol)
   Genes: ACSL4 or ACSL3 or ACSL1

4. Long-Chain-Fatty-Acid Coenzyme A Ligase, EC 6.2.1.3
   (9E)-tetradecenoic acid + ATP + CoA <-> (9E)-tetradecenoyl-CoA + AMP + PPi  (cytosol)
   Genes: ACSL4 or ACSL3 or ACSL1

5. Long-Chain-Fatty-Acid Coenzyme A Ligase, EC 6.2.1.3
   (7Z)-tetradecenoic acid + ATP + CoA <-> (7Z)-tetradecenoyl-CoA + AMP + PPi  (cytosol)
   Genes: ACSL4 or ACSL3 or ACSL1

6. Long-Chain-Fatty-Acid Coenzyme A Ligase, EC 6.2.1.3
   5-tetradecenoyl-CoA + AMP + PPi <-> ATP + CoA + physeteric acid  (cytosol)
   Genes: ACSL4 or ACSL3 or ACSL1

7. HMR_0213, EC 6.2.1.3
   AMP + pentadecanoyl-CoA + PPi <-> ATP + CoA + pentadecylic acid  (cytosol)
   Genes: ACSL4 or ACSL3 or ACSL1

8. HMR_0217, EC 6.2.1.3
   AMP + palmitoyl-CoA + PPi <-> ATP + CoA + palmitate  (cytosol)
   Genes: ACSL4 or ACSL3 or ACSL1
   Evidence: PMID 8584017, 10548543, 17379924, 17681178

9. HMR_0226, EC 6.2.1.3
   AMP + palmitoleoyl-CoA + PPi <-> ATP + CoA + palmitolate  (cytosol)
   Genes: ACSL4 or ACSL3 or ACSL1
   Evidence: PMID 8584017, 9784915, 10479480

10. Long-Chain-Fatty-Acid Coenzyme A Ligase, EC 6.2.1.3
   7-hexadecenoyl-CoA + AMP + PPi <-> 7-palmitoleic acid + ATP + CoA  (cytosol)
   Genes: ACSL4 or ACSL3 or ACSL1

11. HMR_0237, EC 6.2.1.3
   AMP + heptadecanoyl-CoA + PPi <-> ATP + CoA + margaric acid  (cytosol)
   Genes: ACSL4 or ACSL3 or ACSL1

12. Long-Chain-Fatty-Acid Coenzyme A Ligase, EC 6.2.1.3
   (10Z)-heptadecenoic acid + ATP + CoA <-> (10Z)-heptadecenoyl-CoA + AMP + PPi  (cytosol)
   Genes: ACSL4 or ACSL3 or ACSL1

13. Long-Chain-Fatty-Acid Coenzyme A Ligase, EC 6.2.1.3
   9-heptadecenoyl-CoA + AMP + PPi <-> 9-heptadecylenic acid + ATP + CoA  (cytosol)
   Genes: ACSL4 or ACSL3 or ACSL1

14. HMR_0249, EC 6.2.1.3
   AMP + PPi + stearoyl-CoA <-> ATP + CoA + stearate  (cytosol)
   Genes: ACSL4 or ACOT2 or ACSL3 or ACSL1
   Evidence: PMID 8584017

15. Long-Chain-Fatty-Acid Coenzyme A Ligase, EC 6.2.1.3
   (13Z)-octadecenoic acid + ATP + CoA <-> (13Z)-octadecenoyl-CoA + AMP + PPi  (cytosol)
   Genes: ACSL4 or ACSL3 or ACSL1

16. Long-Chain-Fatty-Acid Coenzyme A Ligase, EC 6.2.1.3
   (13Z)-octadecenoyl-CoA + AMP + PPi <-> (7Z)-octadecenoic acid + ATP + CoA  (cytosol)
   Genes: ACSL4 or ACSL3 or ACSL1

17. HMR_0259, EC 6.2.1.3
   AMP + cis-vaccenoyl-CoA + PPi <-> ATP + cis-vaccenic acid + CoA  (cytosol)
   Genes: ACSL4 or ACSL3 or ACSL1

18. HMR_0263, EC 6.2.1.3
   ATP + CoA + oleate -> AMP + oleoyl-CoA + PPi  (cytosol)
   Genes: ACSL4 or ACSL3 or ACSL1
   Evidence: PMID 8584017

19. Long-Chain-Fatty-Acid Coenzyme A Ligase, EC 6.2.1.3
   (9E)-octadecenoyl-CoA + AMP + PPi <-> ATP + CoA + elaidate  (cytosol)
   Genes: ACSL4 or ACSL3 or ACSL1

20. HMR_0275, EC 6.2.1.3
   (6Z,9Z)-octadecadienoic acid + ATP + CoA <-> (6Z,9Z)-octadecadienoyl-CoA + AMP + PPi  (cytosol)
   Genes: ACSL4 or ACSL3 or ACSL1

21. Long-Chain-Fatty-Acid Coenzyme A Ligase, EC 6.2.1.3
   AMP + nonadecanoyl-CoA + PPi <-> ATP + CoA + nonadecylic acid  (cytosol)
   Genes: ACSL4 or ACSL3 or ACSL1

22. HMR_0283, EC 6.2.1.3
   AMP + eicosanoyl-CoA + PPi <-> ATP + CoA + eicosanoate  (cytosol)
   Genes: ACSL4 or ACSL3 or ACSL1

23. Long-Chain-Fatty-Acid Coenzyme A Ligase, EC 6.2.1.3
   (13Z)-eicosenoic acid + ATP + CoA <-> (13Z)-eicosenoyl-CoA + AMP + PPi  (cytosol)
   Genes: ACSL4 or ACSL3 or ACSL1

24. Long-Chain-Fatty-Acid Coenzyme A Ligase, EC 6.2.1.3
   (11Z)-eicosenoyl-CoA + AMP + PPi <-> ATP + cis-gondoic acid + CoA  (cytosol)
   Genes: ACSL4 or ACSL3 or ACSL1

25. Long-Chain-Fatty-Acid Coenzyme A Ligase, EC 6.2.1.3
   9-eicosenoic acid + ATP + CoA <-> 9-eicosenoyl-CoA + AMP + PPi  (cytosol)
   Genes: ACSL4 or ACSL3 or ACSL1

26. Long-Chain-Fatty-Acid Coenzyme A Ligase, EC 6.2.1.3
   (8Z,11Z)-eicosadienoyl-CoA + AMP + PPi <-> 8,11-eicosadienoic acid + ATP + CoA  (cytosol)
   Genes: ACSL4 or ACSL3 or ACSL1

27. Long-Chain-Fatty-Acid Coenzyme A Ligase, EC 6.2.1.3
   (5Z,8Z,11Z)-eicosatrienoyl-CoA + AMP + H+ + PPi <-> ATP + CoA + mead acid  (cytosol)
   Genes: ACSL4 or ACSL3 or ACSL1

28. Long-Chain-Fatty-Acid Coenzyme A Ligase, EC 6.2.1.3
   AMP + heneicosanoyl-CoA + PPi <-> ATP + CoA + henicosanoic acid  (cytosol)
   Genes: ACSL4 or ACSL3 or ACSL1

29. HMR_0313, EC 6.2.1.3
   AMP + docosanoyl-CoA + PPi <-> ATP + behenic acid + CoA  (cytosol)
   Genes: ACSL4 or ACSL3 or ACSL1

30. Long-Chain-Fatty-Acid Coenzyme A Ligase, EC 6.2.1.3
   (13Z)-docosenoyl-CoA + AMP + PPi <-> ATP + cis-erucic acid + CoA  (cytosol)
   Genes: ACSL4 or ACSL3 or ACSL1

31. Long-Chain-Fatty-Acid Coenzyme A Ligase, EC 6.2.1.3
   (11Z)-docosenoyl-CoA + AMP + PPi <-> ATP + cis-cetoleic acid + CoA  (cytosol)
   Genes: ACSL4 or ACSL3 or ACSL1

32. Long-Chain-Fatty-Acid Coenzyme A Ligase, EC 6.2.1.3
   AMP + PPi + tricosanoyl-CoA <-> ATP + CoA + tricosanoic acid  (cytosol)
   Genes: ACSL4 or ACSL3 or ACSL1

33. HMR_0331, EC 6.2.1.3
   AMP + PPi + tetracosanoyl-CoA <-> ATP + CoA + lignocerate  (cytosol)
   Genes: ACSL4 or ACSL3 or ACSL1

34. HMR_0337, EC 6.2.1.3
   (15Z)-tetracosenoyl-CoA + AMP + PPi <-> ATP + CoA + nervonic acid  (cytosol)
   Genes: ACSL4 or ACSL3 or ACSL1

35. HMR_0341, EC 6.2.1.3
   AMP + hexacosanoyl-CoA + PPi <-> ATP + cerotic acid + CoA  (cytosol)
   Genes: ACSL4 or ACSL3 or ACSL1

36. Long-Chain-Fatty-Acid Coenzyme A Ligase, EC 6.2.1.3
   AMP + hexacosenoyl-CoA + PPi <-> ATP + CoA + ximenic acid  (cytosol)
   Genes: ACSL4 or ACSL3 or ACSL1

37. HMR_0349, EC 6.2.1.3
   AMP + linolenoyl-CoA + PPi <-> ATP + CoA + linolenate  (cytosol)
   Genes: ACSL4 or ACSL3 or ACSL1

38. HMR_0353, EC 6.2.1.3
   (6Z,9Z,12Z,15Z)-octadecatetraenoyl-CoA + AMP + PPi <-> ATP + CoA + stearidonic acid  (cytosol)
   Genes: ACSL4 or ACSL3 or ACSL1

39. HMR_0357, EC 6.2.1.3
   (8Z,11Z,14Z,17Z)-eicosatetraenoyl-CoA + AMP + PPi <-> ATP + CoA + omega-3-arachidonic acid  (cytosol)
   Genes: ACSL4 or ACSL3 or ACSL1

40. HMR_0361, EC 6.2.1.3
   (5Z,8Z,11Z,14Z,17Z)-eicosapentaenoyl-CoA + AMP + PPi <-> ATP + CoA + EPA  (cytosol)
   Genes: ACSL4 or ACSL3 or ACSL1
   Evidence: PMID 10479480, 9784915

41. HMR_0365, EC 6.2.1.3
   (7Z,10Z,13Z,16Z,19Z)-docosapentaenoyl-CoA + AMP + PPi <-> ATP + CoA + DPA  (cytosol)
   Genes: ACSL4 or ACSL3 or ACSL1

42. HMR_0369, EC 6.2.1.3
   (9Z,12Z,15Z,18Z,21Z)-TPA + ATP + CoA <-> (9Z,12Z,15Z,18Z,21Z)-tetracosapentaenoyl-CoA + AMP + PPi  (cytosol)
   Genes: ACSL4 or ACSL3 or ACSL1

43. HMR_0373, EC 6.2.1.3
   (6Z,9Z,12Z,15Z,18Z,21Z)-THA + ATP + CoA <-> (6Z,9Z,12Z,15Z,18Z,21Z)-tetracosahexaenoyl-CoA + AMP + PPi  (cytosol)
   Genes: ACSL4 or ACSL3 or ACSL1
   Evidence: PMID 9784915

44. HMR_0377, EC 6.2.1.3
   (4Z,7Z,10Z,13Z,16Z,19Z)-docosahexaenoyl-CoA + AMP + PPi <-> ATP + CoA + DHA  (cytosol)
   Genes: ACSL4 or ACSL3 or ACSL1

45. Long-Chain-Fatty-Acid Coenzyme A Ligase, EC 6.2.1.3
   (11Z,14Z,17Z)-eicosatrienoic acid + ATP + CoA <-> (11Z,14Z,17Z)-eicosatrienoyl-CoA + AMP + PPi  (cytosol)
   Genes: ACSL4 or ACSL3 or ACSL1

46. Long-Chain-Fatty-Acid Coenzyme A Ligase, EC 6.2.1.3
   13,16,19-docosatrienoic acid + ATP + CoA <-> 13,16,19-docosatrienoyl-CoA + AMP + PPi  (cytosol)
   Genes: ACSL4 or ACSL3 or ACSL1

47. Long-Chain-Fatty-Acid Coenzyme A Ligase, EC 6.2.1.3
   10,13,16,19-docosatetraenoic acid + ATP + CoA <-> 10,13,16,19-docosatetraenoyl-CoA + AMP + PPi  (cytosol)
   Genes: ACSL4 or ACSL3 or ACSL1

48. Long-Chain-Fatty-Acid Coenzyme A Ligase, EC 6.2.1.3
   12,15,18,21-tetracosatetraenoic acid + ATP + CoA <-> 12,15,18,21-tetracosatetraenoyl-CoA + AMP + PPi  (cytosol)
   Genes: ACSL4 or ACSL3 or ACSL1

49. HMR_0397, EC 6.2.1.3
   AMP + linoleoyl-CoA + PPi <-> ATP + CoA + linoleate  (cytosol)
   Genes: ACSL4 or ACSL3 or ACSL1
   Evidence: PMID 8584017

50. HMR_0401, EC 6.2.1.3
   AMP + gamma-linolenoyl-CoA + PPi <-> ATP + CoA + gamma-linolenate  (cytosol)
   Genes: ACSL4 or ACSL3 or ACSL1
   Evidence: PMID 8584017

51. HMR_0405, EC 6.2.1.3
   AMP + dihomo-gamma-linolenoyl-CoA + PPi <-> ATP + CoA + dihomo-gamma-linolenate  (cytosol)
   Genes: ACSL4 or ACSL3 or ACSL1

52. HMR_0409, EC 6.2.1.3
   AMP + arachidonyl-CoA + PPi <-> arachidonate + ATP + CoA  (cytosol)
   Genes: ACSL4 or ACSL3 or ACSL1
   Evidence: PMID 8584017, 12525535, 11889465

53. HMR_0413, EC 6.2.1.3
   (7Z,10Z,13Z,16Z)-docosatetraenoyl-CoA + AMP + PPi <-> adrenic acid + ATP + CoA  (cytosol)
   Genes: ACSL4 or ACSL3 or ACSL1

54. HMR_0417, EC 6.2.1.3
   (9Z,12Z,15Z,18Z)-TTA + ATP + CoA <-> (9Z,12Z,15Z,18Z)-tetracosatetraenoyl-CoA + AMP + PPi  (cytosol)
   Genes: ACSL4 or ACSL3 or ACSL1

55. HMR_0421, EC 6.2.1.3
   (6Z,9Z,12Z,15Z,18Z)-TPA + ATP + CoA <-> (6Z,9Z,12Z,15Z,18Z)-tetracosapentaenoyl-CoA + AMP + PPi  (cytosol)
   Genes: ACSL4 or ACSL3 or ACSL1
   Evidence: PMID 10479480, 9784915

56. HMR_0425, EC 6.2.1.3
   (4Z,7Z,10Z,13Z,16Z)-DPA + ATP + CoA <-> (4Z,7Z,10Z,13Z,16Z)-docosapentaenoyl-CoA + AMP + PPi  (cytosol)
   Genes: ACSL4 or ACSL3 or ACSL1

57. Long-Chain-Fatty-Acid Coenzyme A Ligase, EC 6.2.1.3
   (11Z,14Z)-eicosadienoic acid + ATP + CoA <-> (11Z,14Z)-eicosadienoyl-CoA + AMP + PPi  (cytosol)
   Genes: ACSL4 or ACSL3 or ACSL1

58. Long-Chain-Fatty-Acid Coenzyme A Ligase, EC 6.2.1.3
   (13Z,16Z)-docosadienoic acid + ATP + CoA <-> (13Z,16Z)-docosadienoyl-CoA + AMP + PPi  (cytosol)
   Genes: ACSL4 or ACSL3 or ACSL1

59. Long-Chain-Fatty-Acid Coenzyme A Ligase, EC 6.2.1.3
   10,13,16-docosatrienoyl-CoA + AMP + PPi <-> 10,13,16-docosatriynoic acid + ATP + CoA  (cytosol)
   Genes: ACSL4 or ACSL3 or ACSL1